AGORA2 Escherichia coli EC1734: Sphingolipid metabolism
Organism: Escherichia coli EC1734
12 reactions and 7 genes.

1. N-Acetyl-D-galactosaminyl-(N-acetylneuraminyl)-D-galactosyl-D-glucosylceramide Hydrolase
   N-Acetyl-D-galactosaminyl-1,4-beta-N-acetylneuraminyl-2,3-alpha-D- galactosyl-1,4-beta-D-glucosylceramide + H2O ⇌ N-acetylneuraminate + GA2  (cytosol)
   Genes: WP_000871478.1

2. (N-Acetylneuraminyl)-D-galactosyl-D-glucosylceramide hydrolase
   beta-D-Galactosyl-1,4-beta-D-glucosylceramide + N-acetylneuraminate ⇌ alpha-N-acetylneuraminosyl-(2->3)-beta-D-galactosyl-(1->4)-beta-D-glucosylceramide(1-) + H2O  (cytosol)
   Genes: WP_000871478.1

3. beta-D-Galactosyl-1,4-beta-D-glucosylceramide galactohydrolase
   beta-D-Galactosyl-1,4-beta-D-glucosylceramide + H2O ⇌ D-Galactose + D-glucosyl-N-acylsphingosine  (cytosol)
   Genes: ECEC1734_RS22830 or WP_000177947.1

4. beta-D-Galactosyl-1,4-beta-D-glucosylceramide galactohydrolase
   beta-D-Galactosyl-1,4-beta-D-glucosylceramide + H2O ⇌ beta D-Galactose + D-glucosyl-N-acylsphingosine  (cytosol)
   Genes: ECEC1734_RS22830 or WP_000177947.1

5. Phosphatidate Phosphatase, EC 3.1.3.4
   ceramide 1-phosphate(2-) + H2O → N-acylsphingosine + phosphate  (cytosol)
   Genes: WP_001302045.1

6. Sphingomyelin Synthase (Homo Sapiens)
   N-acylsphingosine + Phosphatidylcholine → diglyceride + sphingomyelin betaine  (cytosol)
   Genes: WP_000461646.1
   MetaNetX MNXR104453

7. Sphingomyelin Phosphodiesterase, EC 3.1.4.12
   H2O + sphingomyelin betaine → choline phosphate(1-) + N-acylsphingosine + H+  (cytosol)
   Genes: ECEC1734_RS00250

8. S-Adenosyl-L-Methionine:Phosphodimethylethanolamine N-Methyltransferase, EC 2.1.1.103
   Phosphodimethylethanolamine + S-Adenosyl-L-methionine ⇌ S-Adenosyl-L-homocysteine + choline phosphate(1-)  (cytosol)
   Genes: WP_000139121.1
   KEGG R06869; MetaNetX MNXR105386

9. S-Adenosyl-L-Methionine:Methylethanolamine Phosphate N-Methyltransferase, EC 2.1.1.103
   N-methylethanolaminium phosphate(1-) + S-Adenosyl-L-methionine ⇌ Phosphodimethylethanolamine + S-Adenosyl-L-homocysteine + 2 H+  (cytosol)
   Genes: WP_000139121.1
   KEGG R06868; MetaNetX MNXR105385

10. Phosphatidate Phosphatase, EC 3.1.3.4
   H2O + sphingosine 1-phosphate(1-) → phosphate + sphingosine(1+)  (cytosol)
   Genes: WP_001302045.1

11. Sialidase, Cytosol (Neu2)
   N-acetylneuraminosyl-D-galactosyl-N-acetyl-D-galactosaminyl-(N-acetylneuraminosyl)-D-galactosyl-D-glucosylceramide dianion + H2O → N-acetylneuraminate + ganglioside GM1  (cytosol)
   Genes: WP_000871478.1

12. 3-Sn-Phosphatidate Phosphohydrolase Sphingolipid Metabolism, EC 3.1.3.4
   H2O + (2S,3R)-2-azaniumyl-3-hydroxyoctadecyl phosphate → phosphate + sphinganine(1+)  (cytosol)
   Genes: WP_001302045.1